Cardiolipin Biosynthesis CL(18:1(9Z)/22:5(4Z,7Z,10Z,13Z,16Z)/18:0/16:1(9Z)) (SMP0293395, PW299021)

Organism: Mus musculus
Category: Metabolite Pathway / Metabolic
Propagated by homology from PW217648

Summary:
Cardiolipin (CL) is an important component of the inner mitochondrial membrane where it constitutes about 20% of the total lipid composition. It is essential for the optimal function of numerous enzymes that are involved in mitochondrial energy metabolism (Wikipedia). Cardiolipin biosynthesis occurs mainly in the mitochondria, but there also exists an alternative synthesis route for CDP-diacylglycerol that takes place in the endoplasmic reticulum. This second route may supplement this pathway. All membrane-localized enzymes are coloured dark green in the image. First, dihydroxyacetone phosphate (or glycerone phosphate) from glycolysis is used by the cytosolic enzyme glycerol-3-phosphate dehydrogenase [NAD(+)] to synthesize sn-glycerol 3-phosphate. Second, the mitochondrial outer membrane enzyme glycerol-3-phosphate acyltransferase esterifies an acyl-group to the sn-1 position of sn-glycerol 3-phosphate to form 1-acyl-sn-glycerol 3-phosphate (lysophosphatidic acid or LPA). Third, the enzyme 1-acyl-sn-glycerol-3-phosphate acyltransferase converts LPA into phosphatidic acid (PA or 1,2-diacyl-sn-glycerol 3-phosphate) by esterifying an acyl-group to the sn-2 position of the glycerol backbone. PA is then transferred to the inner mitochondrial membrane to continue cardiolipin synthesis. Fourth, magnesium-dependent phosphatidate cytidylyltransferase catalyzes the conversion of PA into CDP-diacylglycerol. Fifth, CDP-diacylglycerol--glycerol-3-phosphate 3-phosphatidyltransferase synthesizes phosphatidylglycerophosphate (PGP). Sixth, phosphatidylglycerophosphatase and protein-tyrosine phosphatase dephosphorylates PGP to form phosphatidylglycerol (PG). Last, cardiolipin synthase catalyzes the synthesis of cardiolipin by transferring a phosphatidyl group from a second CDP-diacylglycerol to PG. It requires a divalent metal cation cofactor.

Reactions among these elements:
1. Dihydroxyacetone phosphate + NADH => Glycerol 3-phosphate + NAD; enzyme: Glycerol-3-phosphate dehydrogenase [NAD(+)], cytoplasmic (Gpd1)
2. Oleoyl-CoA + Glycerol 3-phosphate => Coenzyme A + LysoPA(18:1(9Z)/0:0); enzyme: Glycerol-3-phosphate acyltransferase (Gpam), glycerol-3-phosphate acyltransferase
3. LysoPA(18:1(9Z)/0:0) + Osbondoyl-CoA => PA(18:1(9Z)/22:5(4Z,7Z,10Z,13Z,16Z)) + Coenzyme A; enzyme: 1-Acyl-sn-glycerol-3-phosphate acyltransferase epsilon (Agpat5)
4. Cytidine triphosphate + PA(18:1(9Z)/22:5(4Z,7Z,10Z,13Z,16Z)) => Pyrophosphate + CDP-DG(18:1(9Z)/22:5(4Z,7Z,10Z,13Z,16Z)); enzyme: Phosphatidate cytidylyltransferase 2 (Cds2)
5. CDP-DG(18:1(9Z)/22:5(4Z,7Z,10Z,13Z,16Z)) + Glycerol 3-phosphate => PGP(18:1(9Z)/22:5(4Z,7Z,10Z,13Z,16Z)) + Cytidine monophosphate; enzyme: CDP-diacylglycerol--glycerol-3-phosphate 3-phosphatidyltransferase, mitochondrial (Pgs1)

Proteins:
Glycerol-3-phosphate dehydrogenase [NAD(+)], cytoplasmic (Gpd1, P13707); Glycerol-3-phosphate dehydrogenase [NAD(+)], cytoplasmic (Gpd1, Q5DTS5); 1-Acyl-sn-glycerol-3-phosphate acyltransferase epsilon (Agpat5, Q9D1E8); 1-acyl-sn-glycerol-3-phosphate acyltransferase epsilon (Agpat5, Q8CGN6); Phosphatidate cytidylyltransferase 2 (Cds2, Q99L43); Phosphatidate cytidylyltransferase 2 (Cds2, Q6NSU1); CDP-diacylglycerol--glycerol-3-phosphate 3-phosphatidyltransferase, mitochondrial (Pgs1, Q8BHF7); CDP-diacylglycerol--glycerol-3-phosphate 3-phosphatidyltransferase, mitochondrial (Pgs1, Q8R4R7); Phosphatidylglycerophosphatase and protein-tyrosine phosphatase 1 (Ptpmt1, Q66GT5); Phosphatidylglycerophosphatase and protein-tyrosine phosphatase 1 (Ptpmt1, Q9D622); Glycerol-3-phosphate acyltransferase; Cardiolipin synthase

Genes in the diagram:
Gpam, Crls1

Metabolites:
CDP-DG(18:0/16:1(9Z)); CDP-DG(18:1(9Z)/22:5(4Z,7Z,10Z,13Z,16Z)); Coenzyme A; Cytidine monophosphate; Cytidine triphosphate; Dihydroxyacetone phosphate; Glycerol 3-phosphate; Hydrogen Ion; LysoPA(18:1(9Z)/0:0); NAD; NADH; Oleoyl-CoA; Osbondoyl-CoA; PA(18:1(9Z)/22:5(4Z,7Z,10Z,13Z,16Z)); PG(16:0/16:0); PGP(18:1(9Z)/22:5(4Z,7Z,10Z,13Z,16Z)); Phosphate; Pyrophosphate; Water

References:
PMID 3027100, PMID 3755721, PMID 3015943, PMID 1721057, PMID 16682971, PMID 16141072